One subsystem of Lactobacillus salivarius strain KLW002 (Tjmoutinho/Lactobacillus), a genome-scale metabolic model of Ligilactobacillus salivarius: 3 reactions and 3 genes.
The model file names no subsystems; reactions are grouped by the subsystem or pathway that their identifiers have in BiGG, VMH, KEGG or MetaCyc, so a group may be only a fragment of its pathway.

- NADP + Shikimate ⇌ NADPH + H+ + 3-Dehydroshikimate in the cytosol. Shikimate:NADP+ 3-oxidoreductase (EC 1.1.1.25, 1.1.1.282), encoded by 1624__SBML_DOT\SBML_DOT__peg_._1471.
- Oxaloacetate + Pretyrosine ⇌ L-Aspartate + Prephenate in the cytosol. L-arogenate:2-oxoglutarate aminotransferase (EC 2.6.1.57, 2.6.1.78), encoded by 1624__SBML_DOT\SBML_DOT__peg_._193.
- 5-Dehydroquinate → H2O + 3-Dehydroshikimate in the cytosol. 3-Dehydroquinate hydro-lyase (EC 4.2.1.10), encoded by 1624__SBML_DOT\SBML_DOT__peg_._1470.

Subsystem: Phenylalanine, tyrosine and tryptophan biosynthesis